One subsystem of Xanthomonas_campestris_pv._campestris_str._ATCC_33913_SEED_model (yw595/SEED), a genome-scale metabolic model of Xanthomonas campestris pv. campestris str. ATCC 33913: 7 reactions and 7 genes.
The model file names no subsystems; reactions are grouped by the subsystem or pathway that their identifiers have in BiGG, VMH, KEGG or MetaCyc, so a group may be only a fragment of its pathway.

- NAD + 5-Methyltetrahydrofolate <=> NADH + H+ + 5-10-Methylenetetrahydrofolate in the cytosol. 5-methyltetrahydrofolate:NAD+ oxidoreductase (EC 1.5.1.20), encoded by (peg.804) or (peg.348).
- NADP + 5-10-Methylenetetrahydrofolate <=> NADPH + 5-10-Methenyltetrahydrofolate in the cytosol. 5,10-methylenetetrahydrofolate:NADP+ oxidoreductase (EC 1.5.1.5), encoded by peg.2334.
- H2O + 5-10-Methenyltetrahydrofolate <=> H+ + 10-Formyltetrahydrofolate in the cytosol. 5,10-Methenyltetrahydrofolate 5-hydrolase(decyclizing) (EC 6.3.4.3), encoded by peg.2334.
- NADP + 5-Methyltetrahydrofolate <=> NADPH + H+ + 5-10-Methylenetetrahydrofolate in the cytosol. 5-methyltetrahydrofolate:NADP+ oxidoreductase (EC 1.5.1.20), encoded by (peg.804) or (peg.348).
- ATP + 5-Formyltetrahydrofolate => ADP + Phosphate + 5-10-Methenyltetrahydrofolate in the cytosol. 5-Formyltetrahydrofolate cyclo-ligase (ADP-forming) (EC 6.3.3.2), encoded by peg.3486.
- NADP + Tetrahydrofolate <=> NADPH + H+ + Dihydrofolate in the cytosol. 5,6,7,8-Tetrahydrofolate:NADP+ oxidoreductase (EC 1.5.1.3), encoded by (peg.858) or (peg.76) or (peg.3670).
- NADP + Dihydrofolate <=> NADPH + H+ + Folate in the cytosol. Dihydrofolate:NADP+ oxidoreductase (EC 1.5.1.3), encoded by (peg.858) or (peg.76) or (peg.3670).

Genes: peg.804, peg.348, peg.2334, peg.3486, peg.858, peg.76, peg.3670

Subsystem: One carbon pool by folate